output_pathwaytools_UTI89 (PaulineGHG/aucomana): thiamine salvage II
Organism: an organism or community that the file does not name
3 reactions and 4 genes.

reaction | equation | compartment | EC | gene rule | PMID
4-methyl-5(B-hydroxyethyl)-thiazole monophosphate biosynthesis enzyme | ATP + 5-(2-hydroxyethyl)-4-methylthiazole -> H+ + ADP + 4-methyl-5-(2-phosphooxyethyl)thiazole | cytosol | - | (UTI89_C2378) or (UTI89_C0447) | -
thiamine-phosphate pyrophosphorylase | 4-methyl-5-(2-phosphooxyethyl)thiazole + 4-amino-2-methyl-5-(diphosphooxymethyl)pyrimidine + H+ -> thiamine phosphate + diphosphate | cytosol | - | UTI89_C3826 | -
thiamin-monophosphate kinase | thiamine phosphate + ATP -> thiamine diphosphate + ADP | cytosol | - | UTI89_C0440 | -

Genes: UTI89_C0440, UTI89_C3826, UTI89_C2378, UTI89_C0447